One subsystem of AGORA2 Clostridium clostridioforme 90A7, a genome-scale metabolic model of Clostridium clostridioforme 90A7, version 2.01: 9 reactions and 6 genes.

- D-2,3-Diketo 4-deoxy-epi-inositol + H2O -> 5-Deoxy glucuronic acid + H+ in the cytosol. D-2,3-Dikety 4-deoxy-epi-inisitol dehydratase (EC 3.7.1.22), encoded by HMPREF1082_RS19495.
- 5-Deoxy glucuronic acid <-> 2-deoxy-5-keto-D-gluconic acid in the cytosol. 5-deoxy-glucuronate isomerase (EC 5.3.1.-) (EC 5.3.1.30), encoded by HMPREF1082_RS27035.
- ATP + 2-deoxy-5-keto-D-gluconic acid -> ADP + 6-phosphonato-5-dehydro-2-deoxy-D-gluconate(3-) + H+ in the cytosol. 2-Deoxy-5-Keto-D-gluconate kinase (EC 2.7.1.92), encoded by HMPREF1082_RS27035 and unknown gene.
- ATP + 1D-myo-inositol 1,3,4-trisphosphate(6-) -> ADP + H+ + 1D-myo-inositol 1,3,4,5-tetrakisphosphate(8-) in the cytosol. ATP:1D-Myo-Inositol-1, 3, 4-Trisphosphate 5-Phosphotransferase (EC 2.7.1.159), encoded by HMPREF1082_RS26920.
- ATP + 1D-myo-inositol 1,3,4-trisphosphate(6-) -> ADP + H+ + myo-inositol 1,3,4,6-tetrakisphosphate(8-) in the cytosol. Inositol-1, 3, 4-Trisphosphate 6-Kinase (EC 2.7.1.134), encoded by HMPREF1082_RS26920.
- H2O + 1D-myo-inositol 1-phosphate(2-) -> myo-inositol + phosphate in the cytosol. Myo-Inositol 1-Phosphatase (EC 3.1.3.25), encoded by HMPREF1082_RS09505 or HMPREF1082_RS17750.
- H2O + 1D-myo-inositol 3-phosphate(2-) -> myo-inositol + phosphate in the cytosol. Myo-Inositol 3-Phosphatase (EC 3.1.3.25), encoded by HMPREF1082_RS17750 or HMPREF1082_RS09505.
- H2O + 1D-myo-inositol 4-phosphate(2-) -> myo-inositol + phosphate in the cytosol. Myo-Inositol 4-Phosphatase (EC 3.1.3.25), encoded by HMPREF1082_RS09505 or HMPREF1082_RS17750.
- ATP + 1-phosphatidyl-1D-myo-inositol 4-phosphate(3-) <-> ADP + H+ + phosphatidylinositol 4,5-bisphosphate in the cytosol. ATP:1-phosphatidyl-1D-myo-inositol-4-phosphate 5-phosphotransferase, encoded by WP_002570206.1.

Subsystem: Inositol phosphate metabolism